Lactobacillus gasseri strain 497_LGAS (Tjmoutinho/Lactobacillus): Peptidoglycan biosynthesis
Organism: Lactobacillus gasseri
7 reactions and 5 genes.
The model file names no subsystems; reactions are grouped by the subsystem or pathway that their identifiers have in BiGG, VMH, KEGG or MetaCyc, so a group may be only a fragment of its pathway.

reaction | equation | compartment | EC | gene rule | PMID
rxn02009_c: UDP-N-acetylmuramoyl-L-alanyl-D-glutamate:L-lysine gamma-ligase (ADP-forming) | ATP + L-Lysine + UDP-N-acetylmuramoyl-L-alanyl-D-glutamate ⇌ ADP + Phosphate + H+ + UDP-N-acetylmuramoyl-L-alanyl-D-glutamyl-L-lysine | cytosol | 6.3.2.7 | 1596__SBML_DOTSBML_DOT__peg.1459 | -
rxn03901_c: Undecaprenyl-diphosphate phosphohydrolase | H2O + Bactoprenyl diphosphate → Phosphate + 2 H+ + Undecaprenylphosphate | cytosol | 3.6.1.27 | - | -
rxn03903_c: UDPMurAc(oyl-L-Ala-D-gamma-Glu-L-Lys-D-Ala-D-Ala):undecaprenyl-phosphate phospho-N-acetylmuramoyl-pentapeptide-transferase | Undecaprenylphosphate + UDPMurAc(oyl-L-Ala-D-gamma-Glu-L-Lys-D-Ala-D-Ala) ⇌ UMP + MurAc(oyl-L-Ala-D-gamma-Glu-L-Lys-D-Ala-D-Ala)-diphospho- undecaprenol | cytosol | 2.7.8.13 | 1596__SBML_DOTSBML_DOT__peg.1928 | -
rxn03904_c: UDP-N-acetylmuramoyl-L-alanyl-gamma-D-glutamyl-meso-2,6-diaminopimeloyl-D-alanyl-D-alanine:undecaprenyl-phosphate phospho-N-acetylmuramoyl-pentapeptide-transferase | Undecaprenylphosphate + UDP-N-acetylmuramoyl-L-alanyl-D-glutamyl-6-carboxy-L-lysyl-D-alanyl- D-alanine ⇌ UMP + Undecaprenyl-diphospho-N-acetylmuramoyl-L-alanyl-D-glutamyl-meso-2-6-diaminopimeloyl-D-alanyl-D-alanine | cytosol | 2.7.8.13 | 1596__SBML_DOTSBML_DOT__peg.1928 | -
rxn03408_c: UDP-N-acetyl-D-glucosamine:undecaprenyl-diphospho-N-acetylmuramoyl-L-alanyl-gamma-D-glutamyl-meso-2,6-diaminopimeloyl-D-alanyl-D-alanine 4-beta-N-acetylglucosaminlytransferase | UDP-N-acetylglucosamine + Undecaprenyl-diphospho-N-acetylmuramoyl-L-alanyl-D-glutamyl-meso-2-6-diaminopimeloyl-D-alanyl-D-alanine ⇌ UDP + Undecaprenyl-diphospho-N-acetylmuramoyl--N-acetylglucosamine-L-ala-D-glu-meso-2-6-diaminopimeloyl-D-ala-D-ala | cytosol | 2.4.1.227 | 1596__SBML_DOTSBML_DOT__peg.1523 or 1596__SBML_DOTSBML_DOT__peg.1524 | -
rxn03933_c: UDP-N-acetyl-D-glucosamine:N-acetyl-alpha-D-muramyl(oyl-L-Ala-gamma-D-Glu-L-Lys-D-Ala-D-Ala)-diphosphoundecaprenol 4-beta-N-acetylglucosaminlytransferase | UDP-N-acetylglucosamine + MurAc(oyl-L-Ala-D-gamma-Glu-L-Lys-D-Ala-D-Ala)-diphospho- undecaprenol ⇌ UDP + Undecaprenyl-diphospho-N-acetylmuramoyl-(N-acetylglucosamine)-L-alanyl-gamma-D-glutamyl-L-lysyl-D-alanyl-D-alanine | cytosol | 2.4.1.227 | 1596__SBML_DOTSBML_DOT__peg.1523 or 1596__SBML_DOTSBML_DOT__peg.1524 | -
rxn03407_c: Undecaprenyl-diphospho-N-acetylmuramoyl-(N-acetylglucosamine)-L-alanyl-gamma-D-glutamyl-L-lysyl-D-alanyl-D-alanine:ammonia ligase (ADP-forming) | ATP + NH3 + Undecaprenyl-diphospho-N-acetylmuramoyl-(N-acetylglucosamine)-L-alanyl-gamma-D-glutamyl-L-lysyl-D-alanyl-D-alanine → ADP + Phosphate + H+ + Undecaprenyl-diphospho-N-acetylmuramoyl-(N-acetylglucosamine)-L-alanyl-D-isoglutaminyl-L-lysyl-D-alanyl-D-alanine | cytosol | 6.3.5.- | 1596__SBML_DOTSBML_DOT__peg.1466 | -